One subsystem of EX_glcr_e10.0-EX_leu__L_e10.0Context_Model (extrevaro/e-merlin), a genome-scale metabolic model of Escherichia coli str. K-12 substr. MG1655: 7 reactions and 20 genes.
The model file names no subsystems; reactions are grouped by the subsystem or pathway that their identifiers have in BiGG, VMH, KEGG or MetaCyc, so a group may be only a fragment of its pathway.

- Acetate + ATP C10H12N5O13P3 <=> Acetyl phosphate + ADP C10H12N5O10P2 in the cytosol. Acetate kinase (EC 2.7.2.1, 2.7.2.15), encoded by purT [b1849] or ackA [b2296] or tdcD [b3115].
- Acetyl-CoA + Phosphate <=> Acetyl phosphate + CoA in the cytosol. Phosphotransacetylase (EC 2.3.1.8), encoded by pta [b2297] or eutD [b2458].
- Ethanol + NAD+ <=> Acetaldehyde + H+ + NADH in the cytosol. Alcohol dehydrogenase (ethanol) (EC 1.1.1.1, 1.1.1.71), encoded by frmA [b0356] or adhE [b1241] or adhP [b1478].
- Acetaldehyde + CoA + NAD+ <=> Acetyl-CoA + H+ + NADH in the cytosol. Acetaldehyde dehydrogenase (acetylating) (EC 1.2.1.10), encoded by mhpF [b0351] or adhE [b1241].
- CoA + 2 Flavodoxin semi oxidized + Pyruvate <=> Acetyl-CoA + CO2 + 2 Flavodoxin reduced + H+ in the cytosol. Pyruvate synthase, encoded by (fldA [b0684] and ydbK [b1378]) or (ydbK [b1378] and fldB [b2895]).
- D-Lactate + NAD+ <=> H+ + NADH + Pyruvate in the cytosol. D-lactate dehydrogenase (EC 1.1.1.28), encoded by ldhA [b1380] or dld [b2133].
- CoA + Pyruvate => Acetyl-CoA + Formate in the cytosol. Pyruvate formate lyase (EC 2.3.1.54), encoded by (pflA [b0902] and pflB [b0903]) or (pflA [b0902] and tdcE [b3114]) or (pflD [b3951] and pflC [b3952]) or (pflA [b0902] and pflB [b0903] and grcA [b2579]).

Subsystem: Pyruvate metabolism